Fatty acid biosynthesis in Lacticaseibacillus paracasei subsp. paracasei Lpp125
Subsystem of Lactobacillus paracasei subsp. paracasei Lpp125 (Tjmoutinho/Lactobacillus), a genome-scale metabolic model of Lacticaseibacillus paracasei subsp. paracasei Lpp125. It holds 12 reactions and 5 genes.
The model file names no subsystems; reactions are grouped by the subsystem or pathway that their identifiers have in BiGG, VMH, KEGG or MetaCyc, so a group may be only a fragment of its pathway.

- CoA + H+ + hexadecanoyl-acp <-> Palmitoyl-CoA + ACP in the cytosol. [Acyl-carrier-protein] acetyltransferase, encoded by 1256216_._3_._peg_._336.
- H+ + Malonyl-CoA + ACP <-> CoA + Malonyl-acyl-carrierprotein- in the cytosol. Malonyl-CoA:[acyl-carrier-protein] S-malonyltransferase (EC 2.3.1.39, 2.3.1.85, 2.3.1.86), encoded by 1256216_._3_._peg_._336.
- Butyryl-ACP + Malonyl-acyl-carrierprotein- -> CO2 + 3-Oxohexanoyl-[acp] + ACP in the cytosol. butyryl-[acyl-carrier protein]:malonyl-[acyl-carrier-protein] C-acyltransferase (decarboxylating) (EC 2.3.1.179, 2.3.1.180, 2.3.1.41), encoded by 1256216_._3_._peg_._334 and 1256216_._3_._peg_._339.
- Acetyl-CoA + ACP <-> CoA + Acetyl-ACP in the cytosol. acetyl-CoA:[acyl-carrier-protein] S-acetyltransferase (EC 2.3.1.179, 2.3.1.180, 2.3.1.38), encoded by 1256216_._3_._peg_._334 and 1256216_._3_._peg_._339.
- Malonyl-acyl-carrierprotein- + Acetyl-ACP -> CO2 + Acetoacetyl-ACP + ACP in the cytosol. Acyl-[acyl-carrier-protein]:malonyl-[acyl-carrier-protein] C-acyltransferase (decarboxylating) (EC 2.3.1.179, 2.3.1.180, 2.3.1.41), encoded by 1256216_._3_._peg_._334 and 1256216_._3_._peg_._339.
- H+ + Hexanoyl-ACP + Malonyl-acyl-carrierprotein- -> CO2 + 3-oxooctanoyl-acp + ACP in the cytosol. hexanoyl-[acyl-carrier protein]:malonyl-[acyl-carrier-protein] C-acyltransferase (decarboxylating) (EC 2.3.1.179, 2.3.1.180, 2.3.1.41), encoded by 1256216_._3_._peg_._334 and 1256216_._3_._peg_._339.
- Decanoyl-ACP + Malonyl-acyl-carrierprotein- -> CO2 + 3-oxododecanoyl-acp + ACP in the cytosol. Decanoyl-[acyl-carrier protein]:malonyl-[acyl-carrier-protein] C-acyltransferase (decarboxylating) (EC 2.3.1.179, 2.3.1.180, 2.3.1.41), encoded by 1256216_._3_._peg_._334 and 1256216_._3_._peg_._339.
- Dodecanoyl-ACP + Malonyl-acyl-carrierprotein- -> CO2 + 3-oxotetradecanoyl-acp + ACP in the cytosol. dodecanoyl-[acyl-carrier-protein]:malonyl-[acyl-carrier-protein] C-acyltransferase (decarboxylating) (EC 2.3.1.179, 2.3.1.180, 2.3.1.41), encoded by 1256216_._3_._peg_._334 and 1256216_._3_._peg_._339.
- Myristoyl-ACP + Malonyl-acyl-carrierprotein- -> CO2 + 3-oxohexadecanoyl-acp + ACP in the cytosol. Tetradecanoyl-[acyl-carrier protein]:malonyl-[acyl-carrier-protein] C-acyltransferase (decarboxylating) (EC 2.3.1.179, 2.3.1.180, 2.3.1.41), encoded by 1256216_._3_._peg_._334 and 1256216_._3_._peg_._339.
- Octanoyl-ACP + Malonyl-acyl-carrierprotein- -> CO2 + 3-oxodecanoyl-acp + ACP in the cytosol. Octanoyl-[acyl-carrier protein]:malonyl-[acyl-carrier-protein] C-acyltransferase (decarboxylating) (EC 2.3.1.179, 2.3.1.180, 2.3.1.41), encoded by 1256216_._3_._peg_._334 and 1256216_._3_._peg_._339.
- ATP + CoA + Palmitate -> PPi + AMP + H+ + Palmitoyl-CoA in the cytosol. Palmitate:CoA ligase (AMP-forming) (EC 6.2.1.3), encoded by 1256216_._3_._peg_._626.
- ATP + Acetyl-CoA + H2CO3 <-> ADP + Phosphate + H+ + Malonyl-CoA in the cytosol. Acetyl-CoA:carbon-dioxide ligase (ADP-forming) (EC 6.4.1.2), encoded by 1256216_._3_._peg_._2407.

Genes: 1256216_._3_._peg_._334, 1256216_._3_._peg_._339, 1256216_._3_._peg_._336, 1256216_._3_._peg_._626, 1256216_._3_._peg_._2407